1262700.0 (lanl/friendlyNets): Terpenoid backbone biosynthesis
Organism: Anaerotruncus sp. CAG:528
11 reactions and 6 genes.
The model file names no subsystems; reactions are grouped by the subsystem or pathway that their identifiers have in BiGG, VMH, KEGG or MetaCyc, so a group may be only a fragment of its pathway.

1. 1-Deoxy-D-xylulose-5-phosphate isomeroreductase (rxn03958_c0), EC 1.1.1.267
   2-C-methyl-D-erythritol4-phosphate + NADP ⇌ 1-deoxy-D-xylulose5-phosphate + NADPH + H+  (cytosol)
   Genes: CDA12308.1

2. CTP: 2-C-Methyl-D-erythritol 4-phosphate cytidylyltransferase (rxn03907_c0), EC 2.7.7.60
   CTP + 2-C-methyl-D-erythritol4-phosphate → PPi + 4--cytidine5-diphospho-2-C-methyl-D-erythritol  (cytosol)
   Genes: CDA12296.1

3. ATP:4-(Cytidine 5'-diphospho)-2-C-methyl-D-erythritol 2-phosphotransferase (rxn03908_c0), EC 2.7.1.148
   4--cytidine5-diphospho-2-C-methyl-D-erythritol + ATP → ADP + H+ + 2-phospho-4--cytidine5-diphospho-2-C-methyl-D-erythritol  (cytosol)
   Genes: CDA12588.1

4. 2-Phospho-4-(cytidine 5'-diphospho)-2-C-methyl-D-erythritol CMP-lyase (cyclizing) (rxn03910_c0), EC 4.6.1.12
   2-phospho-4--cytidine5-diphospho-2-C-methyl-D-erythritol ⇌ 2-C-methyl-D-erythritol2-4-cyclodiphosphate + CMP  (cytosol)
   Genes: CDA12297.1

5. (E)-4-hydroxy-3-methylbut-2-en-1-yl-diphosphate:oxidized ferredoxinoxidoreductase (hydrating) (rxn14070_c0), EC 1.17.7.1
   2 H+ + 2-C-methyl-D-erythritol2-4-cyclodiphosphate + 2 Reducedferredoxin → H2O + 1-Hydroxy-2-methyl-2-butenyl 4-diphosphate + 2 Oxidizedferredoxin  (cytosol)

6. dimethyallyl diphosphate:NADP+ oxidoreductase (rxn04996_c0), EC 1.17.1.2
   NADPH + H+ + 1-Hydroxy-2-methyl-2-butenyl 4-diphosphate → DMAPP + H2O + NADP  (cytosol)

7. Dimethylallyl-diphosphate:isopentenyl-diphosphate (rxn01213_c0), EC 2.5.1.1
   Isopentenyldiphosphate + DMAPP → PPi + H+ + Geranyldiphosphate  (cytosol)

8. Geranyl-diphosphate:isopentenyl-diphosphate geranyltrans-transferase (rxn01466_c0), EC 2.5.1.10
   Geranyldiphosphate + Isopentenyldiphosphate → PPi + H+ + Farnesyldiphosphate  (cytosol)
   Genes: CDA12670.1

9. (2E,6E)-farnesyl-diphosphate:isopentenyl-diphosphate farnesyltranstransferase (adding 4 isopentenyl units) (rxn16108_c0), EC 2.5.1.30
   4 Isopentenyldiphosphate + Farnesyldiphosphate → 4 PPi + 4 H+ + all-trans-Heptaprenyl diphosphate  (cytosol)
   Genes: CDA13059.1

10. isopentenyl-diphosphate:NAD(P)+ oxidoreductase (rxn04113_c0), EC 1.17.1.2
   NADPH + H+ + 1-Hydroxy-2-methyl-2-butenyl 4-diphosphate → H2O + NADP + Isopentenyldiphosphate  (cytosol)

11. (2E,6E)-farnesyl-diphosphate:isopentenyl-diphosphate cistransferase (adding 8 isopentenyl units) (rxn04308_c0), EC 2.5.1.31
   7 Isopentenyldiphosphate + trans,trans,cis-Geranylgeranyl diphosphate → 7 PPi + 7 H+ + Bactoprenyl diphosphate  (cytosol)